Caprolactam degradation in Nocardia farcinica IFM 10152
Subsystem of 247156.8 (emmamglass/ProbioticsAndWomensHealth), a genome-scale metabolic model of Nocardia farcinica IFM 10152. It holds 7 reactions and 30 genes.
The model file names no subsystems; reactions are grouped by the subsystem or pathway that their identifiers have in BiGG, VMH, KEGG or MetaCyc, so a group may be only a fragment of its pathway.
The model names genes by KEGG entries, such as rha:RHA1_ro09035. These are probably homologs, not this organism's own genes.

1. Cyclohexanone,Nadph:Oxygen Oxidoreductase (6-Hydroxylating 1,2-Lactonizing), EC 1.14.13.22
   Cyclohexanone + NADPH + O2 + H+ -> 2-Oxepanone + H2O + NADP  (cytosol)
   Genes: rha:RHA1_ro09035 or aci:ACIAD2339 or mfj:MFLOJ_28280 or mdu:MDUV_22700 or mjd:JDM601_0116 or mbb:BCG_1454c or mmc:Mmcs_2024

2. epsilon-Caprolactone lactonohydrolase, EC 3.1.1.-, 3.1.1.17
   H2O + 2-Oxepanone -> 6-Hydroxyhexanoate + H+  (cytosol)
   Genes: gsn:YC6258_00636 or nfa:NFA_33220 or kphy:AOZ06_24390 or mmm:W7S_15760 or lmoi:VV02_08280 or lmoi:VV02_16325 or mfj:MFLOJ_45320 or hsw:Hsw_2878 or metm:MSMTP_1327 or nfa:NFA_47030 or brc:BCCGELA001_30945 or bsd:BLASA_2177

3. rxn04472, EC 1.14.13.22
   2-Hydroxycyclohexan-1-one + NADPH + O2 + H+ -> 1-Oxa-2-oxo-3-hydroxycycloheptane + H2O + NADP  (cytosol)
   Genes: rha:RHA1_ro09035 or aci:ACIAD2339 or mfj:MFLOJ_28280 or mdu:MDUV_22700 or mjd:JDM601_0116 or mbb:BCG_1454c or mmc:Mmcs_2024

4. N-cyclohexylformamide hydro-lyase, EC 4.2.1.103
   N-Cyclohexylformamide + H+ <-> Cyclohexyl isocyanide + H2O  (cytosol)
   Genes: tgr:Tgr7_1680 or aua:M673_22285 or nod:FOH10_24250 or cga:Celgi_1412 or dko:I596_3290

5. rxn04754, EC 1.14.15.-
   Cyclohexane + NADH + O2 + H+ -> Hexalin + H2O + NAD  (cytosol)
   Genes: nfa:NFA_46180 or nfa:NFA_33210 or nfr:ERS450000_05314

6. cyclohexanol:NAD+ oxidoreductase, EC 1.1.1.245, 1.1.1.90
   Cyclohexanone + NADH + H+ <-> Hexalin + NAD  (cytosol)
   Genes: ag:BAC80215

7. dicarboxylate acyl-coa dehydrogenase (c6:0), EC 1.3.99.-
   FADH2 + 5-Carboxy-2-pentenoyl-CoA -> Adipyl-CoA + FAD  (cytosol)
   Genes: efv:CHH26_00230 or sch:Sphch_0994